A KEGG organism pathway
Organism: Haloterrigena salifodinae (Prokaryotes > Archaea > Methanobacteriota > Haloterrigena) (part 3 of 6)
Derived from the reference map by orthology, which does not show that the pathway is active here.

Reaction sequence 40
Step 10: Cobalt-dihydro-precorrin 6 <=> Cobalt-precorrin 7. Cobalt-dihydro-precorrin 6 + S-Adenosyl-L-methionine <=> Cobalt-precorrin 7 + S-Adenosyl-L-homocysteine + CO2 (R07774, EC 2.1.1.196). Catalysed by cobalt-precorrin-6B (C15)-methyltransferase: cbiT (JMJ58_03945).
Step 11: Cobalt-precorrin 7 <=> Cobalt-precorrin 8. Cobalt-precorrin 7 + S-Adenosyl-L-methionine <=> Cobalt-precorrin 8 + S-Adenosyl-L-homocysteine (R07775, EC 2.1.1.289). Catalysed by cobalt-precorrin-7 (C5)-methyltransferase: JMJ58_03910.
Step 12: Cobalt-precorrin 8 <=> Cobyrinate (R05814, EC 5.4.99.60). Catalysed by precorrin-8X/cobalt-precorrin-8 methylmutase: JMJ58_03905.
Step 13: Cobyrinate <=> Cob(II)yrinate a,c diamide. Cobyrinate + 2 L-Glutamine + 2 ATP + 2 H2O <=> Cob(II)yrinate a,c diamide + 2 L-Glutamate + 2 ADP + 2 Orthophosphate (R05815, EC 6.3.5.11). Catalysed by cobyrinic acid a,c-diamide synthase: JMJ58_03935.

Reaction sequence 41 (genes listed for only part of it)
Step 1: alpha-D-Glucose <=> alpha-D-Glucose 6-phosphate. ATP + alpha-D-Glucose <=> ADP + alpha-D-Glucose 6-phosphate (R01786, EC 2.7.1.2). Catalysed by glucokinase: JMJ58_13040.
Step 2: alpha-D-Glucose 6-phosphate <=> D-Fructose 6-phosphate (R13199, EC 5.3.1.9). Catalysed by glucose-6-phosphate isomerase: JMJ58_05180.
Step 3: D-Fructose 6-phosphate <=> D-Fructose 1,6-bisphosphate. Reaction R00756 or R05805. No gene is listed for this step.
Step 4: D-Fructose 1,6-bisphosphate <=> Glycerone phosphate + D-Glyceraldehyde 3-phosphate. Reaction R01068 (JMJ58_02840, JMJ58_04710), as in step 7 of reaction sequence 6.
Step 5: Glycerone phosphate <=> D-Glyceraldehyde 3-phosphate. Reaction R01015 (tpiA), as in step 6 of reaction sequence 6.
Step 6: D-Glyceraldehyde 3-phosphate <=> 3-Phospho-D-glyceroyl phosphate. Reaction R01061 (JMJ58_07805), as in step 5 of reaction sequence 6. Alternatively: Reaction R01063 (JMJ58_07805), as in step 5 of reaction sequence 6.
Step 7: 3-Phospho-D-glyceroyl phosphate <=> 3-Phospho-D-glycerate. Reaction R01512 (JMJ58_00635), as in step 4 of reaction sequence 6.
Step 8: 3-Phospho-D-glycerate <=> 2-Phospho-D-glycerate. Reaction R01518 (JMJ58_05995), as in step 3 of reaction sequence 6.
Step 9: 2-Phospho-D-glycerate <=> Phosphoenolpyruvate. Reaction R00658 (eno), as in step 2 of reaction sequence 6.
Step 10: Phosphoenolpyruvate <=> Pyruvate. ATP + Pyruvate <=> ADP + Phosphoenolpyruvate (R00200, EC 2.7.1.40). Catalysed by pyruvate kinase: pyk (JMJ58_04755).

Reaction sequence 42 (genes listed for only part of it)
Step 1: L-Glutamate <=> L-Glutamyl-tRNA(Glu). tRNA(Glu) + L-Glutamate + ATP <=> L-Glutamyl-tRNA(Glu) + Diphosphate + AMP (R05578, EC 6.1.1.17). Catalysed by glutamyl-tRNA synthetase: JMJ58_16150.
Step 2: L-Glutamyl-tRNA(Glu) <=> (S)-4-Amino-5-oxopentanoate. L-Glutamyl-tRNA(Glu) + NADPH + H+ <=> (S)-4-Amino-5-oxopentanoate + tRNA(Glu) + NADP+ (R04109, EC 1.2.1.70). Catalysed by glutamyl-tRNA reductase: JMJ58_12225.
Step 3: (S)-4-Amino-5-oxopentanoate <=> 5-Aminolevulinate. 5-Aminolevulinate <=> (S)-4-Amino-5-oxopentanoate (R02272, EC 5.4.3.8). Catalysed by glutamate-1-semialdehyde 2,1-aminomutase: JMJ58_08335, JMJ58_10210.
Step 4: 5-Aminolevulinate <=> Porphobilinogen. 2 5-Aminolevulinate <=> Porphobilinogen + 2 H2O (R00036, EC 4.2.1.24). Catalysed by porphobilinogen synthase: hemB (JMJ58_08320).
Step 5: Porphobilinogen <=> Hydroxymethylbilane. 4 Porphobilinogen + H2O <=> Hydroxymethylbilane + 4 Ammonia (R00084, EC 2.5.1.61). Catalysed by hydroxymethylbilane synthase: hemC (JMJ58_09925).
Step 6: Hydroxymethylbilane <=> Uroporphyrinogen III. Hydroxymethylbilane <=> Uroporphyrinogen III + H2O (R03165, EC 4.2.1.75). Catalysed by uroporphyrinogen-III synthase: JMJ58_09915.
Step 7: Uroporphyrinogen III <=> Coproporphyrinogen III. Uroporphyrinogen III <=> Coproporphyrinogen III + 4 CO2 (R03197, EC 4.1.1.37). Catalysed by uroporphyrinogen decarboxylase: hemE (JMJ58_23155).
Step 8: Coproporphyrinogen III <=> Protoporphyrinogen IX. Reaction R03220 or R06895. No gene is listed for this step.
Step 9: Protoporphyrinogen IX <=> Protoporphyrin. Protoporphyrinogen IX + 3 Oxygen <=> Protoporphyrin + 3 Hydrogen peroxide (R03222, EC 1.3.3.4). Catalysed by protoporphyrinogen/coproporphyrinogen III oxidase: hemG (JMJ58_23160). Alternatively: Protoporphyrinogen IX + 3 Quinone <=> Protoporphyrin + 3 Hydroquinone (R09489, EC 1.3.5.3). Catalysed by menaquinone-dependent protoporphyrinogen oxidase: hemG (JMJ58_22370).
Step 10: Protoporphyrin <=> Heme. Protoporphyrin + Fe2+ <=> Heme + 2 H+ (R00310, EC 4.98.1.1). Catalysed by protoporphyrin/coproporphyrin ferrochelatase: hemH (JMJ58_23165).

Reaction sequence 43 (genes listed for only part of it)
Step 1: L-Aspartate <=> 4-Phospho-L-aspartate. Reaction R00480 (JMJ58_09270), as in step 1 of reaction sequence 11.
Step 2: 4-Phospho-L-aspartate <=> L-Aspartate 4-semialdehyde. Reaction R02291 (asd), as in step 2 of reaction sequence 11.
Step 3: L-Aspartate 4-semialdehyde <=> (2S,4S)-4-Hydroxy-2,3,4,5-tetrahydrodipicolinate. L-Aspartate 4-semialdehyde + Pyruvate <=> (2S,4S)-4-Hydroxy-2,3,4,5-tetrahydrodipicolinate + H2O (R10147, EC 4.3.3.7). Catalysed by 4-hydroxy-tetrahydrodipicolinate synthase: JMJ58_04935, JMJ58_12360, JMJ58_23465, JMJ58_23580, JMJ58_23680.
Step 4: (2S,4S)-4-Hydroxy-2,3,4,5-tetrahydrodipicolinate <=> 2,3,4,5-Tetrahydrodipicolinate. 2,3,4,5-Tetrahydrodipicolinate + NAD+ + H2O <=> (2S,4S)-4-Hydroxy-2,3,4,5-tetrahydrodipicolinate + NADH + H+ (R04198, EC 1.17.1.8). Catalysed by 4-hydroxy-tetrahydrodipicolinate reductase: dapB (JMJ58_04940). Alternatively: 2,3,4,5-Tetrahydrodipicolinate + NADP+ + H2O <=> (2S,4S)-4-Hydroxy-2,3,4,5-tetrahydrodipicolinate + NADPH + H+ (R04199, EC 1.17.1.8). Catalysed by 4-hydroxy-tetrahydrodipicolinate reductase: dapB.
Step 5: 2,3,4,5-Tetrahydrodipicolinate <=> N-Succinyl-2-L-amino-6-oxoheptanedioate. Succinyl-CoA + 2,3,4,5-Tetrahydrodipicolinate + H2O <=> CoA + N-Succinyl-2-L-amino-6-oxoheptanedioate (R04365, EC 2.3.1.117). Catalysed by 2,3,4,5-tetrahydropyridine-2,6-dicarboxylate N-succinyltransferase: JMJ58_04945.
Step 6: N-Succinyl-2-L-amino-6-oxoheptanedioate <=> N-Succinyl-LL-2,6-diaminoheptanedioate. Reaction R04475. No gene is listed for this step.
Step 7: N-Succinyl-LL-2,6-diaminoheptanedioate <=> LL-2,6-Diaminoheptanedioate. N-Succinyl-LL-2,6-diaminoheptanedioate + H2O <=> Succinate + LL-2,6-Diaminoheptanedioate (R02734, EC 3.5.1.18). Catalysed by succinyl-diaminopimelate desuccinylase: JMJ58_00540, JMJ58_04960.
Step 8: LL-2,6-Diaminoheptanedioate <=> meso-2,6-Diaminoheptanedioate (R02735, EC 5.1.1.7). Catalysed by diaminopimelate epimerase: dapF (JMJ58_04955).
Step 9: meso-2,6-Diaminoheptanedioate <=> L-Lysine. meso-2,6-Diaminoheptanedioate <=> L-Lysine + CO2 (R00451, EC 4.1.1.20). Catalysed by diaminopimelate decarboxylase: lysA (JMJ58_04950).

Reaction sequence 44
Step 1: L-Glutamyl-tRNA(Glu) <=> (S)-4-Amino-5-oxopentanoate. Reaction R04109 (JMJ58_12225), as in step 2 of reaction sequence 42.
Step 2: (S)-4-Amino-5-oxopentanoate <=> 5-Aminolevulinate. Reaction R02272 (JMJ58_08335, JMJ58_10210), as in step 3 of reaction sequence 42.
Step 3: 5-Aminolevulinate <=> Porphobilinogen. Reaction R00036 (hemB), as in step 4 of reaction sequence 42.
Step 4: Porphobilinogen <=> Hydroxymethylbilane. Reaction R00084 (hemC), as in step 5 of reaction sequence 42.
Step 5: Hydroxymethylbilane <=> Uroporphyrinogen III. Reaction R03165 (JMJ58_09915), as in step 6 of reaction sequence 42.
Step 6: Uroporphyrinogen III <=> Coproporphyrinogen III. Reaction R03197 (hemE), as in step 7 of reaction sequence 42.
Step 7: Coproporphyrinogen III <=> Coproporphyrin III. Coproporphyrinogen III + 3 Oxygen <=> Coproporphyrin III + 3 Hydrogen peroxide (R04178, EC 1.3.3.15). Catalysed by protoporphyrinogen/coproporphyrinogen III oxidase: hemG.
Step 8: Coproporphyrin III <=> Fe-coproporphyrin III. Fe-coproporphyrin III + 2 H+ <=> Coproporphyrin III + Fe2+ (R11329, EC 4.99.1.9). Catalysed by protoporphyrin/coproporphyrin ferrochelatase: hemH.
Step 9: Fe-coproporphyrin III <=> Heme. Reaction R11522 (JMJ58_10985), as in step 3 of reaction sequence 35.

Reaction sequence 45 (genes listed for only part of it)
Step 1: Glycine <=> L-Serine. 5,10-Methylenetetrahydrofolate + Glycine + H2O <=> Tetrahydrofolate + L-Serine (R00945, EC 2.1.2.1). Catalysed by glycine hydroxymethyltransferase: JMJ58_00065, JMJ58_23840, JMJ58_24005.
Step 2: L-Serine <=> Hydroxypyruvate. L-Serine + Glyoxylate <=> Hydroxypyruvate + Glycine (R00588, EC 2.6.1.45). Catalysed by alanine-glyoxylate transaminase / serine-glyoxylate transaminase / serine-pyruvate transaminase: JMJ58_20140.
Step 3: Hydroxypyruvate <=> D-Glycerate. Reaction R01388. No gene is listed for this step.
Step 4: D-Glycerate <=> 2-Phospho-D-glycerate. D-Glycerate + ATP <=> 2-Phospho-D-glycerate + ADP (R08572, EC 2.7.1.165). Catalysed by glycerate 2-kinase: JMJ58_16745.
Step 5: 2-Phospho-D-glycerate <=> Phosphoenolpyruvate. Reaction R00658 (eno), as in step 2 of reaction sequence 6.
Step 6: Phosphoenolpyruvate <=> Oxaloacetate. Reaction R00345 (ppc), as in step 3 of reaction sequence 39.
Step 7: Oxaloacetate <=> (S)-Malate. Reaction R00342 (JMJ58_09640), as in step 14 of reaction sequence 1.
Step 8: (S)-Malate <=> L-Malyl-CoA. Reaction R01256. No gene is listed for this step.
Step 9: L-Malyl-CoA <=> Glyoxylate. Reaction R00473 (JMJ58_24075), as in step 12 of reaction sequence 1.
Step 10: Glyoxylate <=> Glycine. Reaction R00588 (JMJ58_20140), as in step 2 of reaction sequence 45.

Reaction sequence 46 (genes listed for only part of it)
Step 1: beta-D-Glucose 6-phosphate <=> D-Glucono-1,5-lactone 6-phosphate. Reaction R10907 (JMJ58_07010, JMJ58_23600), as in step 1 of reaction sequence 23.
Step 2: D-Glucono-1,5-lactone 6-phosphate <=> 6-Phospho-D-gluconate. Reaction R02035 (JMJ58_23630), as in step 2 of reaction sequence 23.
Step 3: 6-Phospho-D-gluconate <=> D-Ribulose 5-phosphate. Reaction R01528 (gnd), as in step 3 of reaction sequence 23. Alternatively: Reaction R10221 (gnd), as in step 3 of reaction sequence 23.
Step 4: D-Ribulose 5-phosphate <=> D-Xylulose 5-phosphate. Reaction R01529. No gene is listed for this step.
Step 5: From the product of step 3: D-Ribulose 5-phosphate <=> D-Ribose 5-phosphate. D-Ribose 5-phosphate <=> D-Ribulose 5-phosphate (R01056, EC 5.3.1.6). Catalysed by ribose 5-phosphate isomerase A: rpiA (JMJ58_09475).
Step 6: D-Ribose 5-phosphate + D-Xylulose 5-phosphate <=> Sedoheptulose 7-phosphate + D-Glyceraldehyde 3-phosphate. Reaction R01641. No gene is listed for this step.
Step 7: Sedoheptulose 7-phosphate + D-Glyceraldehyde 3-phosphate <=> D-Erythrose 4-phosphate + D-Fructose 6-phosphate. Reaction R08575. No gene is listed for this step.
Step 8: D-Erythrose 4-phosphate + D-Xylulose 5-phosphate <=> D-Fructose 6-phosphate + D-Glyceraldehyde 3-phosphate. Reaction R01067. No gene is listed for this step.
Step 9: D-Fructose 6-phosphate <=> alpha-D-Glucose 6-phosphate. Reaction R13199 (JMJ58_05180), as in step 2 of reaction sequence 41.
Step 10: alpha-D-Glucose 6-phosphate <=> beta-D-Glucose 6-phosphate (R02739, EC 5.3.1.9). Catalysed by glucose-6-phosphate isomerase: JMJ58_05180.

Reaction sequence 47 (genes listed for only part of it)
Step 1: L-Aspartate <=> 4-Phospho-L-aspartate. Reaction R00480 (JMJ58_09270), as in step 1 of reaction sequence 11.
Step 2: 4-Phospho-L-aspartate <=> L-Aspartate 4-semialdehyde. Reaction R02291 (asd), as in step 2 of reaction sequence 11.
Step 3: L-Aspartate 4-semialdehyde <=> L-Homoserine. Reaction R01773 (JMJ58_04820), as in step 3 of reaction sequence 11. Alternatively: Reaction R01775 (JMJ58_04820), as in step 3 of reaction sequence 11.
Step 4: L-Homoserine <=> O-Succinyl-L-homoserine. Succinyl-CoA + L-Homoserine <=> CoA + O-Succinyl-L-homoserine (R01777, EC 2.3.1.46). Catalysed by homoserine O-acetyltransferase/O-succinyltransferase: metX (JMJ58_09020).
Step 5: O-Succinyl-L-homoserine <=> L-Cystathionine. Reaction R03260. No gene is listed for this step.
Step 6: From the product of step 3: L-Homoserine <=> O-Phospho-L-homoserine. Reaction R01771 (JMJ58_11890), as in step 4 of reaction sequence 11.
Step 7: O-Phospho-L-homoserine <=> L-Cystathionine. Reaction R13363. No gene is listed for this step.
Step 8: L-Cystathionine <=> L-Homocysteine. Reaction R01286. No gene is listed for this step.
Step 9: L-Homocysteine <=> L-Methionine. 5-Methyltetrahydropteroyltri-L-glutamate + L-Homocysteine <=> Tetrahydropteroyltri-L-glutamate + L-Methionine (R04405, EC 2.1.1.14). Catalysed by 5-methyltetrahydropteroyltriglutamate--homocysteine methyltransferase: JMJ58_16895, JMJ58_16900, JMJ58_22390.

Reaction sequence 48 (genes listed for only part of it)
Step 1: Uroporphyrinogen III <=> Precorrin 2. Reaction R03194 (cobA), as in step 1 of reaction sequence 40.
Step 2: Precorrin 2 <=> Precorrin 3A. S-Adenosyl-L-methionine + Precorrin 2 <=> S-Adenosyl-L-homocysteine + Precorrin 3A + H+ (R03948, EC 2.1.1.130). Catalysed by precorrin-2/cobalt-factor-2 C20-methyltransferase: JMJ58_03950.
Step 3: Precorrin 3A <=> Precorrin 3B. Reaction R05217. No gene is listed for this step.
Step 4: Precorrin 3B <=> Precorrin 4. S-Adenosyl-L-methionine + Precorrin 3B <=> S-Adenosyl-L-homocysteine + Precorrin 4 (R05180, EC 2.1.1.131). Catalysed by precorrin-3B C17-methyltransferase / cobalt-factor III methyltransferase: JMJ58_03965, cobJ.
Step 5: Precorrin 4 <=> Precorrin 5. S-Adenosyl-L-methionine + Precorrin 4 <=> S-Adenosyl-L-homocysteine + Precorrin 5 (R05181, EC 2.1.1.133). Catalysed by precorrin-4/cobalt-precorrin-4 C11-methyltransferase: JMJ58_03955.
Step 6: Precorrin 5 <=> Precorrin 6X. Reaction R05219. No gene is listed for this step.
Step 7: Precorrin 6X <=> Precorrin 6Y. Reaction R05150. No gene is listed for this step.
Step 8: Precorrin 6Y <=> Precorrin 8X. Reaction R05149. No gene is listed for this step.
Step 9: Precorrin 8X <=> Hydrogenobyrinate (R05177, EC 5.4.99.61). Catalysed by precorrin-8X/cobalt-precorrin-8 methylmutase: JMJ58_03905.
Step 10: Hydrogenobyrinate <=> Hydrogenobyrinate a,c diamide. Hydrogenobyrinate + 2 L-Glutamine + 2 ATP + 2 H2O <=> Hydrogenobyrinate a,c diamide + 2 Orthophosphate + 2 L-Glutamate + 2 ADP (R05224, EC 6.3.5.9). Catalysed by cobyrinic acid a,c-diamide synthase: JMJ58_03935.
Step 11: Hydrogenobyrinate a,c diamide <=> Cob(II)yrinate a,c diamide. Hydrogenobyrinate a,c diamide + Cobalt ion + ATP + H2O <=> Cob(II)yrinate a,c diamide + Orthophosphate + ADP + H+ (R05227, EC 6.6.1.2). Catalysed by cobaltochelatase CobN: cobN (JMJ58_03900).

Reaction sequence 49 (genes listed for only part of it)
Step 1: Cob(II)yrinate a,c diamide <=> Adenosyl cobyrinate a,c diamide. 2 ATP + 2 Cob(II)yrinate a,c diamide + [Reduced NADPH---hemoprotein reductase] <=> 2 Triphosphate + 2 Adenosyl cobyrinate a,c diamide + [Oxidized NADPH---hemoprotein reductase] (R12184, EC 2.5.1.17). Catalysed by cob(I)alamin adenosyltransferase: JMJ58_17290; cob(I)alamin adenosyltransferase: JMJ58_21540.
Step 2: Adenosyl cobyrinate a,c diamide <=> Adenosyl cobyrinate hexaamide. Adenosyl cobyrinate a,c diamide + 4 L-Glutamine + 4 ATP + 4 H2O <=> Adenosyl cobyrinate hexaamide + 4 L-Glutamate + 4 Orthophosphate + 4 ADP (R05225, EC 6.3.5.10). Catalysed by adenosylcobyric acid synthase: JMJ58_21560.
Step 3: Adenosyl cobyrinate hexaamide <=> Adenosyl cobinamide. ATP + Adenosyl cobyrinate hexaamide + (R)-1-Aminopropan-2-ol <=> ADP + Orthophosphate + Adenosyl cobinamide (R07302, EC 6.3.1.10). Catalysed by adenosylcobinamide-phosphate synthase: cobD (JMJ58_14265).
Step 4: Adenosyl cobinamide <=> Adenosyl cobinamide phosphate. Reaction R05221 or R06558. No gene is listed for this step.
- Alternative to steps 3-4: Adenosyl cobyrinate hexaamide <=> Adenosyl cobinamide phosphate. Adenosyl cobyrinate hexaamide + D-1-Aminopropan-2-ol O-phosphate + ATP <=> Adenosyl cobinamide phosphate + ADP + Orthophosphate (R06529, EC 6.3.1.10). Catalysed by adenosylcobinamide-phosphate synthase: cobD.
Step 5: Adenosyl cobinamide phosphate <=> Adenosine-GDP-cobinamide. Adenosyl cobinamide phosphate + GTP <=> Adenosine-GDP-cobinamide + Diphosphate (R05222, EC 2.7.7.62). Catalysed by adenosylcobinamide-phosphate guanylyltransferase: JMJ58_14255.
Step 6: New starting compound: Dimethylbenzimidazole <=> N1-(5-Phospho-alpha-D-ribosyl)-5,6-dimethylbenzimidazole. Reaction R04148. No gene is listed for this step.
Step 7: N1-(5-Phospho-alpha-D-ribosyl)-5,6-dimethylbenzimidazole <=> alpha-Ribazole. Reaction R04594. No gene is listed for this step.
Step 8: Adenosine-GDP-cobinamide + alpha-Ribazole <=> Cobamide coenzyme. Cobamide coenzyme + GMP <=> Adenosine-GDP-cobinamide + alpha-Ribazole (R05223, EC 2.7.8.26). Catalysed by adenosylcobinamide-GDP ribazoletransferase: cobS (JMJ58_14260).

Reaction sequence 50 (genes listed for only part of it)
Step 1: D-Gluconic acid <=> 2-Dehydro-3-deoxy-D-gluconate. Reaction R01538 (JMJ58_15575, JMJ58_23050, JMJ58_23365), as in step 1 of reaction sequence 13.
Step 2: 2-Dehydro-3-deoxy-D-gluconate <=> 2-Dehydro-3-deoxy-6-phospho-D-gluconate. Reaction R01541 (JMJ58_12385, JMJ58_22680), as in step 2 of reaction sequence 13.
Step 3: 2-Dehydro-3-deoxy-6-phospho-D-gluconate <=> D-Glyceraldehyde 3-phosphate + Pyruvate. Reaction R05605 (JMJ58_15615, JMJ58_22675), as in step 3 of reaction sequence 13.
Step 4: New starting compound: D-Galactonate <=> 2-Dehydro-3-deoxy-D-galactonate. D-Galactonate <=> 2-Dehydro-3-deoxy-D-galactonate + H2O (R03033, EC 4.2.1.140, 4.2.1.6). Catalysed by galactonate dehydratase: dgoD (JMJ58_21395), dgoD (JMJ58_22725), dgoD (JMJ58_23545); gluconate/galactonate dehydratase: JMJ58_15575, JMJ58_23050, JMJ58_23365.
Step 5: 2-Dehydro-3-deoxy-D-galactonate <=> 2-Dehydro-3-deoxy-6-phospho-D-galactonate. Reaction R03387. No gene is listed for this step.
Step 6: 2-Dehydro-3-deoxy-6-phospho-D-galactonate <=> D-Glyceraldehyde 3-phosphate. Reaction R01064. No gene is listed for this step.
Step 7: D-Glyceraldehyde 3-phosphate <=> 3-Phospho-D-glycerate. D-Glyceraldehyde 3-phosphate + NADP+ + H2O <=> 3-Phospho-D-glycerate + NADPH + H+ (R01058, EC 1.2.1.90). Catalysed by glyceraldehyde-3-phosphate dehydrogenase [NAD(P)+]: JMJ58_00455. Alternatively: D-Glyceraldehyde 3-phosphate + NAD+ + H2O <=> 3-Phospho-D-glycerate + NADH + H+ (R10860, EC 1.2.1.90). Catalysed by glyceraldehyde-3-phosphate dehydrogenase [NAD(P)+]: JMJ58_00455.

Reaction sequence 51 (genes listed for only part of it)
Step 1: Phosphoenolpyruvate + D-Erythrose 4-phosphate <=> 2-Dehydro-3-deoxy-D-arabino-heptonate 7-phosphate. Reaction R01826. No gene is listed for this step.
Step 2: 2-Dehydro-3-deoxy-D-arabino-heptonate 7-phosphate <=> 3-Dehydroquinate. Reaction R03083. No gene is listed for this step.
Step 3: 3-Dehydroquinate <=> 3-Dehydroshikimate. 3-Dehydroquinate <=> 3-Dehydroshikimate + H2O (R03084, EC 4.2.1.10). Catalysed by 3-dehydroquinate dehydratase I: JMJ58_04825.
Step 4: 3-Dehydroshikimate <=> Shikimate. Shikimate + NADP+ <=> 3-Dehydroshikimate + NADPH + H+ (R02413, EC 1.1.1.25). Catalysed by shikimate dehydrogenase: JMJ58_01900.
Step 5: Shikimate <=> Shikimate 3-phosphate. ATP + Shikimate <=> ADP + Shikimate 3-phosphate (R02412, EC 2.7.1.71). Catalysed by shikimate kinase: JMJ58_21900.
Step 6: Shikimate 3-phosphate <=> 5-O-(1-Carboxyvinyl)-3-phosphoshikimate. Phosphoenolpyruvate + Shikimate 3-phosphate <=> Orthophosphate + 5-O-(1-Carboxyvinyl)-3-phosphoshikimate (R03460, EC 2.5.1.19). Catalysed by 3-phosphoshikimate 1-carboxyvinyltransferase: aroA (JMJ58_01535).
Step 7: 5-O-(1-Carboxyvinyl)-3-phosphoshikimate <=> Chorismate. 5-O-(1-Carboxyvinyl)-3-phosphoshikimate <=> Chorismate + Orthophosphate (R01714, EC 4.2.3.5). Catalysed by chorismate synthase: aroC (JMJ58_01505).

Reaction sequence 52 (genes listed for only part of it)
Step 1: L-Glutamine <=> Carbamoyl phosphate. 2 ATP + L-Glutamine + HCO3- + H2O <=> 2 ADP + Orthophosphate + L-Glutamate + Carbamoyl phosphate (R00575, EC 6.3.5.5). Catalysed by carbamoyl-phosphate synthase large subunit: carB (JMJ58_11960); carbamoyl-phosphate synthase small subunit: carA (JMJ58_05025).
Step 2: Carbamoyl phosphate <=> N-Carbamoyl-L-aspartate. Carbamoyl phosphate + L-Aspartate <=> Orthophosphate + N-Carbamoyl-L-aspartate (R01397, EC 2.1.3.2). Catalysed by aspartate carbamoyltransferase catalytic subunit: pyrB (JMJ58_00270); aspartate carbamoyltransferase regulatory subunit: JMJ58_00275.
Step 3: N-Carbamoyl-L-aspartate <=> (S)-Dihydroorotate. Reaction R01993. No gene is listed for this step.
Step 4: (S)-Dihydroorotate <=> Orotate. (S)-Dihydroorotate + Quinone <=> Orotate + Hydroquinone (R01868, EC 1.3.5.2). Catalysed by dihydroorotate dehydrogenase: JMJ58_22105.
Step 5: Orotate + 5-Phospho-alpha-D-ribose 1-diphosphate <=> Orotidine 5'-phosphate. Orotidine 5'-phosphate + Diphosphate <=> Orotate + 5-Phospho-alpha-D-ribose 1-diphosphate (R01870, EC 2.4.2.10). Catalysed by orotate phosphoribosyltransferase: JMJ58_14530.
Step 6: Orotidine 5'-phosphate <=> UMP. Orotidine 5'-phosphate <=> UMP + CO2 (R00965, EC 4.1.1.23). Catalysed by orotidine-5'-phosphate decarboxylase: pyrF (JMJ58_17915).

Reaction sequence 53
Step 1: L-Aspartate <=> Iminoaspartate. L-Aspartate + Oxygen <=> Iminoaspartate + Hydrogen peroxide (R00481, EC 1.4.3.16). Catalysed by L-aspartate oxidase: JMJ58_06475.
Step 2: Iminoaspartate <=> Quinolinate. Quinolinate + 2 H2O + Orthophosphate <=> Iminoaspartate + Glycerone phosphate (R04292, EC 2.5.1.72). Catalysed by quinolinate synthase: nadA (JMJ58_06470).
Step 3: Quinolinate <=> Nicotinate D-ribonucleotide. Nicotinate D-ribonucleotide + Diphosphate + CO2 <=> Quinolinate + 5-Phospho-alpha-D-ribose 1-diphosphate (R03348, EC 2.4.2.19). Catalysed by nicotinate-nucleotide pyrophosphorylase (carboxylating): nadC (JMJ58_06480).
Step 4: Nicotinate D-ribonucleotide <=> Deamino-NAD+. ATP + Nicotinate D-ribonucleotide <=> Diphosphate + Deamino-NAD+ (R03005, EC 2.7.7.1). Catalysed by nicotinamide-nucleotide adenylyltransferase: JMJ58_04670.
Step 5: Deamino-NAD+ <=> NAD+. ATP + Deamino-NAD+ + Ammonia <=> AMP + Diphosphate + NAD+ (R00189, EC 6.3.1.5). Catalysed by NAD+ synthase: JMJ58_06795, JMJ58_10790.

Reaction sequence 54 (genes listed for only part of it)
Step 1: Chorismate <=> Isochorismate (R01717, EC 5.4.4.2). Catalysed by menaquinone-specific isochorismate synthase: JMJ58_20545.
Step 2: Isochorismate <=> 2-Succinyl-5-enolpyruvyl-6-hydroxy-3-cyclohexene-1-carboxylate. Isochorismate + 2-Oxoglutarate <=> 2-Succinyl-5-enolpyruvyl-6-hydroxy-3-cyclohexene-1-carboxylate + CO2 (R08165, EC 2.2.1.9). Catalysed by 2-succinyl-5-enolpyruvyl-6-hydroxy-3-cyclohexene-1-carboxylate synthase: menD (JMJ58_20550).
Step 3: 2-Succinyl-5-enolpyruvyl-6-hydroxy-3-cyclohexene-1-carboxylate <=> (1R,6R)-6-Hydroxy-2-succinylcyclohexa-2,4-diene-1-carboxylate. Reaction R08166. No gene is listed for this step.
Step 4: (1R,6R)-6-Hydroxy-2-succinylcyclohexa-2,4-diene-1-carboxylate <=> 2-Succinylbenzoate. Reaction R04031. No gene is listed for this step.
Step 5: 2-Succinylbenzoate <=> 2-Succinylbenzoyl-CoA. ATP + 2-Succinylbenzoate + CoA <=> AMP + Diphosphate + 2-Succinylbenzoyl-CoA (R04030, EC 6.2.1.26). Catalysed by o-succinylbenzoate---CoA ligase: JMJ58_20600.
Step 6: 2-Succinylbenzoyl-CoA <=> 1,4-Dihydroxy-2-naphthoyl-CoA. 2-Succinylbenzoyl-CoA <=> 1,4-Dihydroxy-2-naphthoyl-CoA + H2O (R07263, EC 4.1.3.36). Catalysed by naphthoate synthase: JMJ58_20570.
Step 7: 1,4-Dihydroxy-2-naphthoyl-CoA <=> 1,4-Dihydroxy-2-naphthoate. Reaction R07262. No gene is listed for this step.
Step 8: 1,4-Dihydroxy-2-naphthoate + all-trans-Polyprenyl diphosphate <=> Demethylmenaquinol. all-trans-Polyprenyl diphosphate + 1,4-Dihydroxy-2-naphthoate <=> Demethylmenaquinol + Diphosphate + CO2 (R10757, EC 2.5.1.74). Catalysed by 1,4-dihydroxy-2-naphthoate polyprenyltransferase: JMJ58_20590.
Step 9: Demethylmenaquinol <=> Menaquinol. Reaction R09736. No gene is listed for this step.

Reaction sequence 55 (genes listed for only part of it)
Step 1: GTP <=> 2,5-Diamino-6-(5-phospho-D-ribosylamino)pyrimidin-4(3H)-one. Reaction R00425. No gene is listed for this step.
Step 2: 2,5-Diamino-6-(5-phospho-D-ribosylamino)pyrimidin-4(3H)-one => 2,5-Diamino-6-(5-phospho-D-ribitylamino)pyrimidin-4(3H)-one. 2,5-Diamino-6-(5-phospho-D-ribosylamino)pyrimidin-4(3H)-one + NADH + H+ <=> 2,5-Diamino-6-(5-phospho-D-ribitylamino)pyrimidin-4(3H)-one + NAD+ (R09375, EC 1.1.1.302). Catalysed by 2,5-diamino-6-(ribosylamino)-4(3H)-pyrimidinone 5'-phosphate reductase: JMJ58_22280. Alternatively: 2,5-Diamino-6-(5-phospho-D-ribosylamino)pyrimidin-4(3H)-one + NADPH + H+ <=> 2,5-Diamino-6-(5-phospho-D-ribitylamino)pyrimidin-4(3H)-one + NADP+ (R09376, EC 1.1.1.302). Catalysed by 2,5-diamino-6-(ribosylamino)-4(3H)-pyrimidinone 5'-phosphate reductase: JMJ58_22280.
Step 3: 2,5-Diamino-6-(5-phospho-D-ribitylamino)pyrimidin-4(3H)-one <=> 5-Amino-6-(5'-phospho-D-ribitylamino)uracil. Reaction R09377. No gene is listed for this step.
Step 4: 5-Amino-6-(5'-phospho-D-ribitylamino)uracil <=> 5-Amino-6-(1-D-ribitylamino)uracil. Reaction R07280. No gene is listed for this step.
Step 5: New starting compound: D-Ribulose 5-phosphate <=> L-3,4-Dihydroxybutan-2-one 4-phosphate. D-Ribulose 5-phosphate <=> L-3,4-Dihydroxybutan-2-one 4-phosphate + Formate (R07281, EC 4.1.99.12). Catalysed by 3,4-dihydroxy 2-butanone 4-phosphate synthase: ribB (JMJ58_13505).
Step 6: 5-Amino-6-(1-D-ribitylamino)uracil + L-3,4-Dihydroxybutan-2-one 4-phosphate <=> 6,7-Dimethyl-8-(D-ribityl)lumazine. 5-Amino-6-(1-D-ribitylamino)uracil + L-3,4-Dihydroxybutan-2-one 4-phosphate <=> 6,7-Dimethyl-8-(D-ribityl)lumazine + 2 H2O + Orthophosphate (R04457, EC 2.5.1.78). Catalysed by 6,7-dimethyl-8-ribityllumazine synthase: JMJ58_03135.
Step 7: 6,7-Dimethyl-8-(D-ribityl)lumazine <=> Riboflavin. 2 6,7-Dimethyl-8-(D-ribityl)lumazine <=> Riboflavin + 5-Amino-6-(1-D-ribitylamino)uracil (R00066, EC 2.5.1.9). Catalysed by riboflavin synthase: JMJ58_12145.
Step 8: Riboflavin <=> FMN. Reaction R00549. No gene is listed for this step.
Step 9: FMN <=> FAD. ATP + FMN <=> Diphosphate + FAD (R00161, EC 2.7.7.2). Catalysed by FAD synthetase: JMJ58_18275.

Reaction sequence 56 (genes listed for only part of it)
Step 1: Oxaloacetate + Propanoyl-CoA <=> 2-Methylcitrate. 2-Methylcitrate + CoA <=> Propanoyl-CoA + Oxaloacetate + H2O (R00931, EC 2.3.3.5). Catalysed by 2-methylcitrate synthase: JMJ58_13235.
Step 2: 2-Methylcitrate <=> 2-Methyl-trans-aconitate. Reaction R11263. No gene is listed for this step.
Step 3: 2-Methyl-trans-aconitate <=> (Z)-But-2-ene-1,2,3-tricarboxylate. Reaction R11264. No gene is listed for this step.
Step 4: (Z)-But-2-ene-1,2,3-tricarboxylate <=> (2S,3R)-3-Hydroxybutane-1,2,3-tricarboxylate. (2S,3R)-3-Hydroxybutane-1,2,3-tricarboxylate <=> (Z)-But-2-ene-1,2,3-tricarboxylate + H2O (R04425, EC 4.2.1.99). Catalysed by aconitate hydratase A / 2-methylisocitrate dehydratase: acnA.
Step 5: (2S,3R)-3-Hydroxybutane-1,2,3-tricarboxylate <=> Succinate. Reaction R00409. No gene is listed for this step.
Step 6: Succinate <=> Fumarate. Reaction R02164 (JMJ58_04265, JMJ58_04320, JMJ58_04270, sdhC), as in step 8 of reaction sequence 2.
Step 7: Fumarate <=> (S)-Malate. Reaction R01082 (JMJ58_20385), as in step 9 of reaction sequence 2.
Step 8: (S)-Malate <=> Oxaloacetate. Reaction R00342 (JMJ58_09640), as in step 14 of reaction sequence 1.

Reaction sequence 57 (genes listed for only part of it)
Step 1: L-2-Aminoadipate <=> LysW-gamma-L-alpha-aminoadipate. Reaction R09775. No gene is listed for this step.
Step 2: LysW-gamma-L-alpha-aminoadipate <=> LysW-gamma-L-alpha-aminoadipyl 6-phosphate. LysW-gamma-L-alpha-aminoadipate + ATP <=> LysW-gamma-L-alpha-aminoadipyl 6-phosphate + ADP (R09776, EC 2.7.2.17). Catalysed by [amino group carrier protein]-L-2-aminoadipate/L-glutamate 6-kinase: JMJ58_07545.
Step 3: LysW-gamma-L-alpha-aminoadipyl 6-phosphate <=> LysW-gamma-L-alpha-aminoadipate 6-semialdehyde. LysW-gamma-L-alpha-aminoadipyl 6-phosphate + NADPH + H+ <=> LysW-gamma-L-alpha-aminoadipate 6-semialdehyde + NADP+ + Orthophosphate (R09777, EC 1.2.1.103). Catalysed by [amino group carrier protein]-6-phospho-L-2-aminoadipate/5-phospho-L-glutamate reductase: JMJ58_07540.
Step 4: LysW-gamma-L-alpha-aminoadipate 6-semialdehyde <=> LysW-gamma-L-lysine. LysW-gamma-L-alpha-aminoadipate 6-semialdehyde + L-Glutamate <=> LysW-gamma-L-lysine + 2-Oxoglutarate (R09778, EC 2.6.1.118). Catalysed by [amino-group carrier protein]-gamma-(L-lysyl/L-ornithyl)-L-glutamate aminotransferase: JMJ58_07550.
Step 5: LysW-gamma-L-lysine <=> L-Lysine. LysW-gamma-L-lysine + H2O <=> L-Lysine + alpha-Aminoadipate carrier protein LysW (R09779, EC 3.5.1.130). Catalysed by [amino group carrier protein]-lysine/ornithine hydrolase: JMJ58_07555.

Reaction sequence 58 (genes listed for only part of it)
Step 1: IMP <=> Xanthosine 5'-phosphate. IMP + NAD+ + H2O <=> Xanthosine 5'-phosphate + NADH + H+ (R01130, EC 1.1.1.205). Catalysed by IMP dehydrogenase: JMJ58_13190, guaB (JMJ58_19630).
Step 2: Xanthosine 5'-phosphate <=> GMP. ATP + Xanthosine 5'-phosphate + Ammonia <=> AMP + Diphosphate + GMP (R01230, EC 6.3.5.2). Catalysed by GMP synthase (glutamine-hydrolysing): JMJ58_01260, guaA (JMJ58_05135), JMJ58_09170, JMJ58_10215, JMJ58_12690. Alternatively: ATP + Xanthosine 5'-phosphate + L-Glutamine + H2O <=> AMP + Diphosphate + GMP + L-Glutamate (R01231, EC 6.3.5.2). Catalysed by GMP synthase (glutamine-hydrolysing): JMJ58_01260, guaA, JMJ58_09170, JMJ58_10215, JMJ58_12690.
Step 3: GMP <=> GDP. Reaction R00332. No gene is listed for this step.
Step 4: GDP <=> GTP. ATP + GDP <=> ADP + GTP (R00330, EC 2.7.4.6). Catalysed by nucleoside-diphosphate kinase: ndk.

Reaction sequence 59 (genes listed for only part of it)
Step 1: Betaine <=> N,N-Dimethylglycine. Reaction R13016. No gene is listed for this step.
Step 2: N,N-Dimethylglycine <=> Sarcosine. N,N-Dimethylglycine + Tetrahydrofolate + Oxygen <=> Sarcosine + 5,10-Methylenetetrahydrofolate + Hydrogen peroxide (R01564, EC 1.5.3.10). Catalysed by dimethylglycine oxidase: JMJ58_24020.
Step 3: Sarcosine <=> Glycine. Sarcosine + H2O + Oxygen <=> Glycine + Formaldehyde + Hydrogen peroxide (R00610, EC 1.5.3.1). Catalysed by sarcosine oxidase: solA (JMJ58_09235).
Step 4: Glycine <=> L-Serine. Reaction R00945 (JMJ58_00065, JMJ58_23840, JMJ58_24005), as in step 1 of reaction sequence 45.
Step 5: L-Serine <=> Pyruvate. L-Serine <=> Pyruvate + Ammonia (R00220, EC 4.3.1.19). Catalysed by threonine dehydratase: JMJ58_13245, ilvA (JMJ58_13750), JMJ58_24015.

Reaction sequence 60
Step 1: Chorismate <=> Prephenate (R01715, EC 5.4.99.5). Catalysed by chorismate mutase: JMJ58_21905.
Step 2: Prephenate <=> Phenylpyruvate. Prephenate <=> Phenylpyruvate + H2O + CO2 (R01373, EC 4.2.1.51). Catalysed by prephenate dehydratase: pheA (JMJ58_09935).
Step 3: Phenylpyruvate <=> L-Phenylalanine. L-Phenylalanine + 2-Oxoglutarate <=> Phenylpyruvate + L-Glutamate (R00694, EC 2.6.1.1, 2.6.1.9). Catalysed by aspartate aminotransferase: JMJ58_02820, JMJ58_03130, JMJ58_19035; histidinol-phosphate aminotransferase: JMJ58_19890.

Reaction sequence 61
Step 1: Chorismate <=> Prephenate. Reaction R01715 (JMJ58_21905), as in step 1 of reaction sequence 60.
Step 2: Prephenate <=> 3-(4-Hydroxyphenyl)pyruvate. Prephenate + NAD+ <=> 3-(4-Hydroxyphenyl)pyruvate + CO2 + NADH + H+ (R01728, EC 1.3.1.12). Catalysed by prephenate dehydrogenase: JMJ58_01560.
Step 3: 3-(4-Hydroxyphenyl)pyruvate <=> L-Tyrosine. L-Tyrosine + 2-Oxoglutarate <=> 3-(4-Hydroxyphenyl)pyruvate + L-Glutamate (R00734, EC 2.6.1.1, 2.6.1.9). Catalysed by aspartate aminotransferase: JMJ58_02820, JMJ58_03130, JMJ58_19035; histidinol-phosphate aminotransferase: JMJ58_19890.

Reaction sequence 62 (genes listed for only part of it)
Step 1: L-Glutamate <=> 4-Aminobutanoate. Reaction R00261. No gene is listed for this step.

This pathway is Metabolic pathways - Haloterrigena salifodinae.
KEGG pathway hsal01100
